Acylglycerides metabolism in Homo sapiens
Subsystem of blankName (saracardoso/Metabolic_Models), a genome-scale metabolic model of Homo sapiens. It holds 21 reactions and 39 genes.

1. MAR00001, EC 3.1.1.34, 3.1.1.23
   chylomicron -> chylomicron remnant + 77243 TAG-chylomicron pool  (extracellular)
   Genes: MGLL or ABHD12 or SDC1 or HSPG2 or ABHD6 or LPL or GPIHBP1
   Evidence: PMID 3942763, 1279089, 5057882, 8728311, 16200213 Closed in the default model.

2. MAR00002, EC 3.1.1.34
   H2O + TAG-chylomicron pool -> 1,2-diacylglycerol-chylomicron pool + fatty acid-chylomicron pool  (extracellular)
   Genes: LPL Closed in the default model.

3. MAR00003, EC 3.1.1.3
   1,2-diacylglycerol-chylomicron pool + H2O -> 1-acylglycerol-chylomicron pool + fatty acid-chylomicron pool  (extracellular)
   Genes: PNPLA4 or LIPE or PNPLA3 or LIPG or AADAC or DAGLA or DAGLB or LIPC or CEL or PNLIP or PNPLA2 or LIPF or PNLIPRP1 or PNLIPRP3 or PNLIPRP2
   Evidence: PMID 11040182, 1379598, 11812220, 15224187 Closed in the default model.

4. MAR00005, EC 3.1.1.23
   1-acylglycerol-chylomicron pool + H2O -> glycerol + fatty acid-chylomicron pool  (cytosol)
   Genes: MGLL or ABHD12 or ABHD6
   Evidence: PMID 2318975, 15272052, 8526865, 889853, 9341166 Closed in the default model.

5. MAR00449, EC 1.1.5.3
   FAD + sn-glycerol-3-phosphate -> DHAP + FADH2  (mitochondria)
   Genes: GPD2
   Evidence: PMID 7821823, 8687421, 8163052 Closed in the default model.

6. MAR00668, EC 3.1.1.3
   1,2-diacylglycerol-LD-PI pool + H2O -> 1-acylglycerol-LD-PI pool + H+ + fatty acid pool  (cytosol)
   Genes: PNPLA4 or LIPE or PNPLA3 or LIPG or AADAC or DAGLA or DAGLB or LIPC or CEL or PNLIP or PNPLA2 or LIPF or PNLIPRP1 or PNLIPRP3 or PNLIPRP2
   Evidence: PMID 11812220, 15224187

7. MAR00683, EC 3.1.1.23
   1-acylglycerol-LD-PI pool + H2O -> glycerol + H+ + fatty acid pool  (cytosol)
   Genes: MGLL or ABHD12 or ABHD6
   Evidence: PMID 15272052, 8526865, 889853, 9341166

8. MAR00669, EC 3.1.1.3
   1,2-diacylglycerol-LD-PC pool + H2O -> 1-acylglycerol-LD-PC pool + H+ + fatty acid pool  (cytosol)
   Genes: PNPLA4 or LIPE or PNPLA3 or LIPG or AADAC or DAGLA or DAGLB or LIPC or CEL or PNLIP or PNPLA2 or LIPF or PNLIPRP1 or PNLIPRP3 or PNLIPRP2
   Evidence: PMID 11812220, 15224187

9. MAR00680, EC 3.1.1.23
   1-acylglycerol-LD-PC pool + H2O -> glycerol + H+ + fatty acid pool  (cytosol)
   Genes: MGLL or ABHD12 or ABHD6
   Evidence: PMID 15272052, 8526865, 889853, 9341166 Closed in the default model.

10. MAR00670, EC 3.1.1.3
   1,2-diacylglycerol-LD-PE pool + H2O -> 1-acylglycerol-LD-PE pool + H+ + fatty acid pool  (cytosol)
   Genes: PNPLA4 or LIPE or PNPLA3 or LIPG or AADAC or DAGLA or DAGLB or LIPC or CEL or PNLIP or PNPLA2 or LIPF or PNLIPRP1 or PNLIPRP3 or PNLIPRP2
   Evidence: PMID 11812220, 15224187

11. MAR00681, EC 3.1.1.23
   1-acylglycerol-LD-PE pool + H2O -> glycerol + H+ + fatty acid pool  (cytosol)
   Genes: MGLL or ABHD12 or ABHD6
   Evidence: PMID 15272052, 8526865, 889853, 9341166

12. MAR00671, EC 3.1.1.3
   1,2-diacylglycerol-LD-PS pool + H2O -> 1-acylglycerol-LD-PS pool + H+ + fatty acid pool  (cytosol)
   Genes: PNPLA4 or LIPE or PNPLA3 or LIPG or AADAC or DAGLA or DAGLB or LIPC or CEL or PNLIP or PNPLA2 or LIPF or PNLIPRP1 or PNLIPRP3 or PNLIPRP2
   Evidence: PMID 11812220, 15224187

13. MAR00682, EC 3.1.1.23
   1-acylglycerol-LD-PS pool + H2O -> glycerol + H+ + fatty acid pool  (cytosol)
   Genes: MGLL or ABHD12 or ABHD6
   Evidence: PMID 15272052, 8526865, 889853, 9341166 Closed in the default model.

14. MAR00672, EC 3.1.1.3
   1,2-diacylglycerol-LD-SM pool + H2O -> 1-acylglycerol-LD-SM pool + H+ + fatty acid pool  (cytosol)
   Genes: PNPLA4 or LIPE or PNPLA3 or LIPG or AADAC or DAGLA or DAGLB or LIPC or CEL or PNLIP or PNPLA2 or LIPF or PNLIPRP1 or PNLIPRP3 or PNLIPRP2
   Evidence: PMID 11812220, 15224187

15. MAR00684, EC 3.1.1.23
   1-acylglycerol-LD-SM pool + H2O -> glycerol + H+ + fatty acid pool  (cytosol)
   Genes: MGLL or ABHD12 or ABHD6
   Evidence: PMID 15272052, 8526865, 889853, 9341166 Closed in the default model.

16. MAR07588, EC 2.3.1.42
   DHAP + acyl-CoA pool -> acylglycerone-phosphate + CoA  (cytosol)
   Genes: GNPAT Closed in the default model.

17. MAR00604, EC 2.7.1.107
   1,2-diacylglycerol-LD-TAG pool + ATP -> ADP + H+ + phosphatidate-LD-TAG pool  (cytosol)
   Genes: DGKG or DGKA or DGKD or DGKH or DGKB or DGKQ or DGKZ or DGKE or DGKI or DGKK Closed in the default model.

18. MAR00605, EC 2.3.1.20, 2.3.1.22
   1,2-diacylglycerol-LD-TAG pool + acyl-CoA pool -> CoA + TAG-LD pool  (cytosol)
   Genes: DGAT2 or MOGAT3 or MOGAT1 or MOGAT2 or DGAT1
   Evidence: PMID 9789033 Closed in the default model.

19. MAR00665, EC 3.1.1.3
   H2O + TAG-LD pool -> 1,2-diacylglycerol-LD-TAG pool + H+ + fatty acid pool  (cytosol)
   Genes: PNPLA4 or LIPE or PNPLA3 or LIPG or AADAC or DAGLA or DAGLB or LIPC or CEL or PNLIP or PNPLA2 or LIPF or PNLIPRP1 or PNLIPRP3 or PNLIPRP2
   Evidence: PMID 11812220, 15224187 Closed in the default model.

20. MAR00667, EC 3.1.1.3
   1,2-diacylglycerol-LD-TAG pool + H2O -> 1-acylglycerol-LD-TG1 pool + H+ + fatty acid pool  (cytosol)
   Genes: PNPLA4 or LIPE or PNPLA3 or LIPG or AADAC or DAGLA or DAGLB or LIPC or CEL or PNLIP or PNPLA2 or LIPF or PNLIPRP1 or PNLIPRP3 or PNLIPRP2
   Evidence: PMID 11812220, 15224187

21. MAR00679, EC 3.1.1.23
   1-acylglycerol-LD-TG1 pool + H2O -> glycerol + H+ + fatty acid pool  (cytosol)
   Genes: MGLL or ABHD12 or ABHD6
   Evidence: PMID 15272052, 8526865, 889853, 9341166 Closed in the default model.